Transport, Outer Membrane Porin in Escherichia coli (genome 562.50214) (part 2 of 2)
Subsystem of BiGGr 562_50214, a genome-scale metabolic model of Escherichia coli (genome 562.50214). It holds 268 reactions and 8 genes.
The model file names no subsystems; reactions are grouped by the subsystem or pathway that their identifiers have in BiGG, VMH, KEGG or MetaCyc, so a group may be only a fragment of its pathway.

135. N-Acetyl-D-glucosamine transport via diffusion (extracellular to periplasm)
   N-acetyl-D-glucosamine [extracellular space] <-> N-acetyl-D-glucosamine [periplasm]
   Genes: JFBCMFDJ_04444 or JFBCMFDJ_03741 or JFBCMFDJ_03276

136. L-methionine transport via diffusion (extracellular to periplasm)
   L-methionine [extracellular space] <-> L-methionine [periplasm]
   Genes: JFBCMFDJ_04444 or JFBCMFDJ_03741 or JFBCMFDJ_03276

137. mannitol transport via diffusion (extracellular to periplasm)
   D-mannitol [extracellular space] <-> D-mannitol [periplasm]
   Genes: JFBCMFDJ_03276 or JFBCMFDJ_04444 or JFBCMFDJ_03741

138. glucose 6-phosphate transport via diffusion (extracellular to periplasm)
   D-glucopyranose 6-phosphate(2-) [extracellular space] <-> D-glucopyranose 6-phosphate(2-) [periplasm]
   Genes: JFBCMFDJ_04444 or JFBCMFDJ_03741 or JFBCMFDJ_03276

139. sodium transport via diffusion (extracellular to periplasm)
   sodium(1+) [extracellular space] <-> sodium(1+) [periplasm]
   Genes: JFBCMFDJ_04444 or JFBCMFDJ_03741 or JFBCMFDJ_03276

140. molybdate transport via diffusion (extracellular to periplasm)
   molybdate [extracellular space] <-> molybdate [periplasm]
   Genes: JFBCMFDJ_04444 or JFBCMFDJ_03741 or JFBCMFDJ_03276

141. nickel transport via diffusion (extracellular to periplasm)
   nickel(2+) [extracellular space] <-> nickel(2+) [periplasm]
   Genes: JFBCMFDJ_04444 or JFBCMFDJ_03741 or JFBCMFDJ_03276

142. Nicotinic acid transport via diffusion (extracellular to periplasm)
   nicotinate [extracellular space] <-> nicotinate [periplasm]
   Genes: JFBCMFDJ_04444 or JFBCMFDJ_03741 or JFBCMFDJ_03276

143. ammonia transport via diffusion (extracellular to periplasm)
   ammonium [extracellular space] <-> ammonium [periplasm]
   Genes: JFBCMFDJ_03276 or JFBCMFDJ_04444 or JFBCMFDJ_03741

144. hydrogen peroxide transport via diffusion (external)
   hydrogen peroxide [extracellular space] <-> hydrogen peroxide [periplasm]
   Genes: JFBCMFDJ_04444 or JFBCMFDJ_03741 or JFBCMFDJ_03276

145. adenine transport via diffusion (extracellular to periplasm)
   adenine [extracellular space] <-> adenine [periplasm]
   Genes: JFBCMFDJ_04444 or JFBCMFDJ_03741 or JFBCMFDJ_03276

146. arsenite transport via diffusion (extracellular to periplasm)
   arsenite(3-) [extracellular space] <-> arsenite(3-) [periplasm]
   Genes: JFBCMFDJ_04444 or JFBCMFDJ_03741 or JFBCMFDJ_03276

147. agmatine transport via diffusion (extracellular to periplasm)
   agmatinium(2+) [extracellular space] <-> agmatinium(2+) [periplasm]
   Genes: JFBCMFDJ_04444 or JFBCMFDJ_03741 or JFBCMFDJ_03276

148. L-alanine transport via diffusion (extracellular to periplasm)
   L-alanine [extracellular space] <-> L-alanine [periplasm]
   Genes: JFBCMFDJ_04444 or JFBCMFDJ_03276 or JFBCMFDJ_03741

149. beta-alanine transport via diffusion (extracellular to periplasm)
   beta-alanine [extracellular space] <-> beta-alanine [periplasm]
   Genes: JFBCMFDJ_04444 or JFBCMFDJ_03741 or JFBCMFDJ_03276

150. D-Alanine transport via diffusion (extracellular to periplasm)
   D-alanine [extracellular space] <-> D-alanine [periplasm]
   Genes: JFBCMFDJ_04444 or JFBCMFDJ_03741 or JFBCMFDJ_03276

151. 2-O-alpha-mannosyl-D-glycerate transport via diffusion (extracellular to periplasm)
   2-(alpha-D-mannosyl)-D-glycerate [extracellular space] <-> 2-(alpha-D-mannosyl)-D-glycerate [periplasm]
   Genes: JFBCMFDJ_04444 or JFBCMFDJ_03741 or JFBCMFDJ_03276

152. AMP transport via diffusion (extracellular to periplasm)
   adenosine 5'-monophosphate(2-) [extracellular space] <-> adenosine 5'-monophosphate(2-) [periplasm]
   Genes: JFBCMFDJ_04444 or JFBCMFDJ_03741 or JFBCMFDJ_03276

153. D-fructuronate transport via diffusion (extracellular)
   D-fructofuranuronate [extracellular space] <-> D-fructofuranuronate [periplasm]
   Genes: JFBCMFDJ_04444 or JFBCMFDJ_03741 or JFBCMFDJ_03276

154. L-arabinose transport via diffusion (extracellular to periplasm)
   aldehydo-L-arabinose [extracellular space] <-> aldehydo-L-arabinose [periplasm]
   Genes: JFBCMFDJ_04444 or JFBCMFDJ_03741 or JFBCMFDJ_03276

155. L-arginine transport via diffusion (extracellular to periplasm)
   L-argininium(1+) [extracellular space] <-> L-argininium(1+) [periplasm]
   Genes: JFBCMFDJ_04444 or JFBCMFDJ_03741 or JFBCMFDJ_03276

156. L-ascorbate transport via diffusion (extracellular to periplasm)
   L-ascorbic acid [extracellular space] <-> L-ascorbic acid [periplasm]
   Genes: JFBCMFDJ_04444 or JFBCMFDJ_03741 or JFBCMFDJ_03276

157. D-glycerate transport via diffusion (extracellular to periplasm)
   D-glycerate [extracellular space] <-> D-glycerate [periplasm]
   Genes: JFBCMFDJ_04444 or JFBCMFDJ_03741 or JFBCMFDJ_03276

158. Butyrate transport via diffusion (extracellular to periplasm)
   butyrate [extracellular space] <-> butyrate [periplasm]
   Genes: JFBCMFDJ_04444 or JFBCMFDJ_03741 or JFBCMFDJ_03276

159. choline transport via diffusion (extracellular to periplasm)
   choline [extracellular space] <-> choline [periplasm]
   Genes: JFBCMFDJ_04444 or JFBCMFDJ_03741 or JFBCMFDJ_03276

160. S-methyl-L-methionine transport via diffusion (extracellular to periplasm)
   S-methyl-L-methionine [extracellular space] <-> S-methyl-L-methionine [periplasm]
   Genes: JFBCMFDJ_04444 or JFBCMFDJ_03741 or JFBCMFDJ_03276

161. iron (III) transport via diffusion (extracellular to periplasm)
   iron(3+) [extracellular space] <-> iron(3+) [periplasm]
   Genes: JFBCMFDJ_04444 or JFBCMFDJ_03741 or JFBCMFDJ_03276

162. magnesium (Mg+2) transport via diffusion (extracellular to periplasm)
   magnesium(2+) [extracellular space] <-> magnesium(2+) [periplasm]
   Genes: JFBCMFDJ_04444 or JFBCMFDJ_03741 or JFBCMFDJ_03276

163. zinc (Zn+2) transport via diffusion (extracellular to periplasm)
   zinc(2+) [extracellular space] <-> zinc(2+) [periplasm]
   Genes: JFBCMFDJ_04444 or JFBCMFDJ_03741 or JFBCMFDJ_03276

164. cadmium (Cd+2) transport via diffusion (extracellular to periplasm)
   cadmium(2+) [extracellular space] <-> cadmium(2+) [periplasm]
   Genes: JFBCMFDJ_04444 or JFBCMFDJ_03741 or JFBCMFDJ_03276

165. CO2 transport via diffusion (extracellular to periplasm)
   carbon dioxide [extracellular space] <-> carbon dioxide [periplasm]
   Genes: JFBCMFDJ_04444 or JFBCMFDJ_03741 or JFBCMFDJ_03276

166. L-carnitine transport via diffusion (extracellular to periplasm)
   (R)-carnitine [extracellular space] <-> (R)-carnitine [periplasm]
   Genes: JFBCMFDJ_04444 or JFBCMFDJ_03741 or JFBCMFDJ_03276

167. cobalt (Co+2) transport via diffusion (extracellular to periplasm)
   cobalt(2+) [extracellular space] <-> cobalt(2+) [periplasm]
   Genes: JFBCMFDJ_04444 or JFBCMFDJ_03741 or JFBCMFDJ_03276

168. deoxyinosine transport via diffusion (extracellular to periplasm)
   2'-deoxyinosine [extracellular space] <-> 2'-deoxyinosine [periplasm]
   Genes: JFBCMFDJ_04444 or JFBCMFDJ_03741 or JFBCMFDJ_03276

169. dIMP transport via diffusion (extracellular to periplasm)
   2'-deoxyinosine 5'-phosphate(2-) [extracellular space] <-> 2'-deoxyinosine 5'-phosphate(2-) [periplasm]
   Genes: JFBCMFDJ_04444 or JFBCMFDJ_03741 or JFBCMFDJ_03276

170. Dimethyl sulfide transport via diffusion (extracellular to periplasm)
   dimethyl sulfide [extracellular space] <-> dimethyl sulfide [periplasm]
   Genes: JFBCMFDJ_04444 or JFBCMFDJ_03741 or JFBCMFDJ_03276

171. cytosine transport via diffusion (extracellular to periplasm)
   cytosine [extracellular space] <-> cytosine [periplasm]
   Genes: JFBCMFDJ_04444 or JFBCMFDJ_03741 or JFBCMFDJ_03276

172. Cyanate transport via diffusion (extracellular to periplasm)
   cyanate [extracellular space] <-> cyanate [periplasm]
   Genes: JFBCMFDJ_04444 or JFBCMFDJ_03741 or JFBCMFDJ_03276

173. mercury (Hg+2) transport via diffusion (extracellular to periplasm)
   mercury(2+) [extracellular space] <-> mercury(2+) [periplasm]
   Genes: JFBCMFDJ_04444 or JFBCMFDJ_03741 or JFBCMFDJ_03276

174. xanthosine transport via diffusion (extracellular to periplasm)
   xanthosine [extracellular space] <-> xanthosine [periplasm]
   Genes: JFBCMFDJ_04444 or JFBCMFDJ_03741 or JFBCMFDJ_03276

175. L-cysteine transport via diffusion (extracellular to periplasm)
   L-cysteine zwitterion [extracellular space] <-> L-cysteine zwitterion [periplasm]
   Genes: JFBCMFDJ_04444 or JFBCMFDJ_03741 or JFBCMFDJ_03276

176. cytidine transport via diffusion (extracellular to periplasm)
   cytidine [extracellular space] <-> cytidine [periplasm]
   Genes: JFBCMFDJ_04444 or JFBCMFDJ_03741 or JFBCMFDJ_03276

177. Dihydroxyacetone transport via diffusion (extracellular to periplasm)
   dihydroxyacetone [extracellular space] <-> dihydroxyacetone [periplasm]
   Genes: JFBCMFDJ_04444 or JFBCMFDJ_03741 or JFBCMFDJ_03276

178. ethanol transport via diffusion (extracellular to periplasm)
   ethanol [extracellular space] <-> ethanol [periplasm]
   Genes: JFBCMFDJ_04444 or JFBCMFDJ_03741 or JFBCMFDJ_03276

179. Decanoate transport via diffusion (extracellular to periplasm)
   decanoate [extracellular space] <-> decanoate [periplasm]
   Genes: JFBCMFDJ_04444 or JFBCMFDJ_03741 or JFBCMFDJ_03276

180. acetoacetate transport via diffusion (extracellular to periplasm)
   acetoacetate [extracellular space] <-> acetoacetate [periplasm]
   Genes: JFBCMFDJ_04444 or JFBCMFDJ_03741 or JFBCMFDJ_03276

181. deoxyguanosine transport via diffusion (extracellular to periplasm)
   2'-deoxyguanosine [extracellular space] <-> 2'-deoxyguanosine [periplasm]
   Genes: JFBCMFDJ_04444 or JFBCMFDJ_03741 or JFBCMFDJ_03276

182. h2s transport via diffusion (extracellular to periplasm)
   hydrogen sulfide [extracellular space] <-> hydrogen sulfide [periplasm]
   Genes: JFBCMFDJ_03276 or JFBCMFDJ_04444 or JFBCMFDJ_03741

183. tyramine transport via diffusion (extracellular to periplasm)
   tyraminium [extracellular space] <-> tyraminium [periplasm]
   Genes: JFBCMFDJ_04444 or JFBCMFDJ_03741 or JFBCMFDJ_03276

184. CMP transport via diffusion (extracellular to periplasm)
   cytidine 5'-monophosphate(2-) [extracellular space] <-> cytidine 5'-monophosphate(2-) [periplasm]
   Genes: JFBCMFDJ_04444 or JFBCMFDJ_03741 or JFBCMFDJ_03276

185. dUMP transport via diffusion (extracellular to periplasm)
   dUMP(2-) [extracellular space] <-> dUMP(2-) [periplasm]
   Genes: JFBCMFDJ_04444 or JFBCMFDJ_03741 or JFBCMFDJ_03276

186. XMP transport via diffusion (extracellular to periplasm)
   5'-xanthylate(2-) [extracellular space] <-> 5'-xanthylate(2-) [periplasm]
   Genes: JFBCMFDJ_04444 or JFBCMFDJ_03741 or JFBCMFDJ_03276

187. formaldehyde transport via diffusion (extracellular to periplasm)
   formaldehyde [extracellular space] <-> formaldehyde [periplasm]
   Genes: JFBCMFDJ_04444 or JFBCMFDJ_03741 or JFBCMFDJ_03276

188. copper (Cu+2) transport via diffusion (extracellular to periplasm)
   copper(2+) [extracellular space] <-> copper(2+) [periplasm]
   Genes: JFBCMFDJ_03276 or JFBCMFDJ_04444 or JFBCMFDJ_03741

189. chloride (Cl-1) transport via diffusion (extracellular to periplasm)
   chloride [extracellular space] <-> chloride [periplasm]
   Genes: JFBCMFDJ_04444 or JFBCMFDJ_03741 or JFBCMFDJ_03276

190. D-cysteine transport via diffusion (extracellular to periplasm)
   D-cysteine zwitterion [extracellular space] <-> D-cysteine zwitterion [periplasm]
   Genes: JFBCMFDJ_04444 or JFBCMFDJ_03741 or JFBCMFDJ_03276

191. GMP transport via diffusion (extracellular to periplasm)
   guanosine 5'-monophosphate(2-) [extracellular space] <-> guanosine 5'-monophosphate(2-) [periplasm]
   Genes: JFBCMFDJ_04444 or JFBCMFDJ_03741 or JFBCMFDJ_03276

192. IMP transport via diffusion (extracellular to periplasm)
   IMP(2-) [extracellular space] <-> IMP(2-) [periplasm]
   Genes: JFBCMFDJ_04444 or JFBCMFDJ_03741 or JFBCMFDJ_03276

193. glycero-3-phospho-1-inositol transport via diffusion (extracellular to periplasm)
   1-(sn-glycero-3-O-phosphonato)-1D-myo-inositol [extracellular space] <-> 1-(sn-glycero-3-O-phosphonato)-1D-myo-inositol [periplasm]
   Genes: JFBCMFDJ_04444 or JFBCMFDJ_03741 or JFBCMFDJ_03276

194. glycerophoglycerol transport via diffusion (extracellular to periplasm)
   sn-glycero-3-phosphoglycerol(1-) [extracellular space] <-> sn-glycero-3-phosphoglycerol(1-) [periplasm]
   Genes: JFBCMFDJ_04444 or JFBCMFDJ_03741 or JFBCMFDJ_03276

195. glycero-3-phosphoethanolamine transport via diffusion (extracellular to periplasm)
   glycerophosphatidylethanolamine [extracellular space] <-> glycerophosphatidylethanolamine [periplasm]
   Genes: JFBCMFDJ_03741 or JFBCMFDJ_03276 or JFBCMFDJ_04444

196. glycero-3-phosphocholine transport via diffusion (extracellular to periplasm)
   choline alfoscerate [extracellular space] <-> choline alfoscerate [periplasm]
   Genes: JFBCMFDJ_04444 or JFBCMFDJ_03741 or JFBCMFDJ_03276

197. UMP transport via diffusion (extracellular to periplasm)
   uridine 5'-monophosphate(2-) [extracellular space] <-> uridine 5'-monophosphate(2-) [periplasm]
   Genes: JFBCMFDJ_03741 or JFBCMFDJ_03276 or JFBCMFDJ_04444

198. D-glucose 1-phosphate transport via diffusion
   D-glucopyranose 1-phosphate(2-) [extracellular space] <-> D-glucopyranose 1-phosphate(2-) [periplasm]
   Genes: JFBCMFDJ_04444 or JFBCMFDJ_03741 or JFBCMFDJ_03276

199. shikimate transport via diffusion (extracellular to periplasm)
   shikimate [extracellular space] <-> shikimate [periplasm]
   Genes: JFBCMFDJ_04444 or JFBCMFDJ_03741 or JFBCMFDJ_03276

200. Manganese (Mn+2) transport via diffusion (extracellular to periplasm)
   manganese(2+) [extracellular space] <-> manganese(2+) [periplasm]
   Genes: JFBCMFDJ_04444 or JFBCMFDJ_03741 or JFBCMFDJ_03276

201. D-galactose 1-phosphate transport via diffusion (extracellular to periplasm)
   alpha-D-galactose 1-phosphate(2-) [extracellular space] <-> alpha-D-galactose 1-phosphate(2-) [periplasm]
   Genes: JFBCMFDJ_04444 or JFBCMFDJ_03741 or JFBCMFDJ_03276

202. superoxide anion transport via diffusion (extracellular to periplasm)
   superoxide [extracellular space] <-> superoxide [periplasm]
   Genes: JFBCMFDJ_03276 or JFBCMFDJ_04444 or JFBCMFDJ_03741

203. L-homoserine transport via diffusion (extracellular to periplasm)
   L-homoserine [extracellular space] <-> L-homoserine [periplasm]
   Genes: JFBCMFDJ_04444 or JFBCMFDJ_03741 or JFBCMFDJ_03276

204. SO2 transport via diffusion (extracellular to periplasm)
   sulfur dioxide [extracellular space] <-> sulfur dioxide [periplasm]
   Genes: JFBCMFDJ_04444 or JFBCMFDJ_03741 or JFBCMFDJ_03276

205. dAMP transport via diffusion (extracellular to periplasm)
   2'-deoxyadenosine 5'-monophosphate(2-) [extracellular space] <-> 2'-deoxyadenosine 5'-monophosphate(2-) [periplasm]
   Genes: JFBCMFDJ_04444 or JFBCMFDJ_03741 or JFBCMFDJ_03276

206. dCMP transport via diffusion (extracellular to periplasm)
   2'-deoxycytosine 5'-monophosphate(2-) [extracellular space] <-> 2'-deoxycytosine 5'-monophosphate(2-) [periplasm]
   Genes: JFBCMFDJ_04444 or JFBCMFDJ_03741 or JFBCMFDJ_03276

207. dGMP transport via diffusion (extracellular to periplasm)
   2'-deoxyguanosine 5'-monophosphate(2-) [extracellular space] <-> 2'-deoxyguanosine 5'-monophosphate(2-) [periplasm]
   Genes: JFBCMFDJ_04444 or JFBCMFDJ_03741 or JFBCMFDJ_03276

208. dTMP transport via diffusion (extracellular to periplasm)
   dTMP(2-) [extracellular space] <-> dTMP(2-) [periplasm]
   Genes: JFBCMFDJ_04444 or JFBCMFDJ_03741 or JFBCMFDJ_03276

209. O-Acetyl-L-serine transport via diffusion (extracellular to periplasm)
   O-acetyl-L-serine [extracellular space] <-> O-acetyl-L-serine [periplasm]
   Genes: JFBCMFDJ_03276 or JFBCMFDJ_04444 or JFBCMFDJ_03741

210. D-alanyl-D-alanine (DalaDala) transport via diffusion (extracellular to periplasm)
   D-alanyl-D-alanine zwitterion [extracellular space] <-> D-alanyl-D-alanine zwitterion [periplasm]
   Genes: JFBCMFDJ_04444 or JFBCMFDJ_03741 or JFBCMFDJ_03276

211. Malate transport via diffusion (extracellular to periplasm)
   (S)-malate(2-) [extracellular space] <-> (S)-malate(2-) [periplasm]
   Genes: JFBCMFDJ_04444 or JFBCMFDJ_03741 or JFBCMFDJ_03276

212. nitrate transport via diffusion (extracellular to periplasm)
   nitrate [extracellular space] <-> nitrate [periplasm]
   Genes: JFBCMFDJ_03276 or JFBCMFDJ_04444 or JFBCMFDJ_03741

213. ribose transport via diffusion (extracellular to periplasm)
   D-ribofuranose [extracellular space] <-> D-ribofuranose [periplasm]
   Genes: JFBCMFDJ_04444 or JFBCMFDJ_03741 or JFBCMFDJ_03276

214. Thiamine transport via diffusion (extracellular to periplasm)
   thiamine(1+) [extracellular space] <-> thiamine(1+) [periplasm]
   Genes: JFBCMFDJ_04444 or JFBCMFDJ_03741 or JFBCMFDJ_03276

215. L-xylulose transport via diffusion (extracellular to periplasm)
   L-xylulose [extracellular space] <-> L-xylulose [periplasm]
   Genes: JFBCMFDJ_04444 or JFBCMFDJ_03741 or JFBCMFDJ_03276

216. Allose transport via diffusion (extracellular to periplasm)
   aldehydo-D-allose [extracellular space] <-> aldehydo-D-allose [periplasm]
   Genes: JFBCMFDJ_03741 or JFBCMFDJ_04444 or JFBCMFDJ_03276

217. dihydroxyphenylacetaldehyde transport via diffusion (extracellular to periplasm)
   3,4-dihydroxyphenylacetaldehyde [extracellular space] <-> 3,4-dihydroxyphenylacetaldehyde [periplasm]
   Genes: JFBCMFDJ_04444 or JFBCMFDJ_03741 or JFBCMFDJ_03276

218. L-proline transport via diffusion (extracellular to periplasm)
   L-proline [extracellular space] <-> L-proline [periplasm]
   Genes: JFBCMFDJ_03276 or JFBCMFDJ_04444 or JFBCMFDJ_03741

219. guanosine transport via diffusion (extracellular to periplasm)
   guanosine [extracellular space] <-> guanosine [periplasm]
   Genes: JFBCMFDJ_04444 or JFBCMFDJ_03741 or JFBCMFDJ_03276

220. D-sorbitol transport via diffusion (extracellular to periplasm)
   D-glucitol [extracellular space] <-> D-glucitol [periplasm]
   Genes: JFBCMFDJ_04444 or JFBCMFDJ_03741 or JFBCMFDJ_03276

221. formate transport via diffusion (extracellular to periplasm)
   formate [extracellular space] <-> formate [periplasm]
   Genes: JFBCMFDJ_04444 or JFBCMFDJ_03741 or JFBCMFDJ_03276

222. alpha-ketoglutarate transport via diffusion (extracellular to periplasm)
   2-oxoglutarate(2-) [extracellular space] <-> 2-oxoglutarate(2-) [periplasm]
   Genes: JFBCMFDJ_04444 or JFBCMFDJ_03741 or JFBCMFDJ_03276

223. allantoin transport via diffusion (extracellular to periplasm)
   1-(5-hydroxy-2-oxo-2,3-dihydroimidazol-4-yl)urea [extracellular space] <-> 1-(5-hydroxy-2-oxo-2,3-dihydroimidazol-4-yl)urea [periplasm]
   Genes: JFBCMFDJ_04444 or JFBCMFDJ_03741 or JFBCMFDJ_03276

224. L-asparagine transport via diffusion (extracellular to periplasm)
   L-asparagine [extracellular space] <-> L-asparagine [periplasm]
   Genes: JFBCMFDJ_04444 or JFBCMFDJ_03741 or JFBCMFDJ_03276

225. propanal transport via diffusion (extracellular to periplasm)
   propanal [extracellular space] <-> propanal [periplasm]
   Genes: JFBCMFDJ_04444 or JFBCMFDJ_03741 or JFBCMFDJ_03276

226. calcium (Ca+2) transport via diffusion (extracellular to periplasm), EC 3.6.3.8
   calcium(2+) [extracellular space] <-> calcium(2+) [periplasm]
   Genes: JFBCMFDJ_04444 or JFBCMFDJ_03741 or JFBCMFDJ_03276

227. copper (Cu+1) transport via diffusion (extracellular to periplasm)
   copper(1+) [extracellular space] <-> copper(1+) [periplasm]
   Genes: JFBCMFDJ_04444 or JFBCMFDJ_03741 or JFBCMFDJ_03276

228. (R)-Propane-1,2-diol transport via diffusion (extracellular to periplasm)
   (R)-propane-1,2-diol [extracellular space] <-> (R)-propane-1,2-diol [periplasm]
   Genes: JFBCMFDJ_04444 or JFBCMFDJ_03741 or JFBCMFDJ_03276

229. L-Prolinylglycine transport via diffusion (extracellular to periplasm)
   L-prolinylglycine zwitterion [extracellular space] <-> L-prolinylglycine zwitterion [periplasm]
   Genes: JFBCMFDJ_04444 or JFBCMFDJ_03741 or JFBCMFDJ_03276

230. fructose 6-phosphate transport via diffusion (extracellular to periplasm)
   beta-D-fructofuranose 6-phosphate(2-) [extracellular space] <-> beta-D-fructofuranose 6-phosphate(2-) [periplasm]
   Genes: JFBCMFDJ_04444 or JFBCMFDJ_03741 or JFBCMFDJ_03276

231. D-glucosamine 6-phosphate transport via diffusion (extracellular to periplasm)
   alpha-D-glucosamine 6-phosphate(1-) [extracellular space] <-> alpha-D-glucosamine 6-phosphate(1-) [periplasm]
   Genes: JFBCMFDJ_04444 or JFBCMFDJ_03741 or JFBCMFDJ_03276

232. L-Cysteinylglycine transport via diffusion (extracellular to periplasm)
   L-cysteinylglycine zwitterion [extracellular space] <-> L-cysteinylglycine zwitterion [periplasm]
   Genes: JFBCMFDJ_04444 or JFBCMFDJ_03741 or JFBCMFDJ_03276

233. glutathione (ox) transport via diffusion (extracellular to periplasm)
   glutathione disulfide(2-) [extracellular space] <-> glutathione disulfide(2-) [periplasm]
   Genes: JFBCMFDJ_04444 or JFBCMFDJ_03741 or JFBCMFDJ_03276

234. glutathione transport via diffusion (extracellular to periplasm)
   glutathionate(1-) [extracellular space] <-> glutathionate(1-) [periplasm]
   Genes: JFBCMFDJ_04444 or JFBCMFDJ_03741 or JFBCMFDJ_03276

235. L-galactonate transport via diffusion (extracellular to periplasm)
   L-galactonate [extracellular space] <-> L-galactonate [periplasm]
   Genes: JFBCMFDJ_03276 or JFBCMFDJ_03741 or JFBCMFDJ_04444

236. D-Malate transport via diffusion (extracellular to periplasm)
   (R)-malate(2-) [extracellular space] <-> (R)-malate(2-) [periplasm]
   Genes: JFBCMFDJ_03276 or JFBCMFDJ_04444 or JFBCMFDJ_03741

237. Orotate transport via diffusion (extracellular to periplasm)
   orotate [extracellular space] <-> orotate [periplasm]
   Genes: JFBCMFDJ_03276 or JFBCMFDJ_03741 or JFBCMFDJ_04444

238. 5-Dehydro-D-gluconate transport via diffusion (extracellular to periplasm)
   5-dehydro-D-gluconate [extracellular space] <-> 5-dehydro-D-gluconate [periplasm]
   Genes: JFBCMFDJ_03276 or JFBCMFDJ_04444 or JFBCMFDJ_03741

239. tungstate transport via diffusion (extracellular to periplasm)
   tungstate [extracellular space] <-> tungstate [periplasm]
   Genes: JFBCMFDJ_03741 or JFBCMFDJ_03276 or JFBCMFDJ_04444

240. 5-Methylthio-D-ribose transport via proton diffusion (extracellular to periplasm)
   S-methyl-5-thio-D-ribofuranose [extracellular space] <-> S-methyl-5-thio-D-ribofuranose [periplasm]
   Genes: JFBCMFDJ_03276 or JFBCMFDJ_03741 or JFBCMFDJ_04444

241. propionate transport via diffusion
   propionate [extracellular space] <-> propionate [periplasm]
   Genes: JFBCMFDJ_04444 or JFBCMFDJ_03276 or JFBCMFDJ_03741

242. psicoselysine transporter via diffusion (extracellular)
   psicosyllysine(1+) [extracellular space] <-> psicosyllysine(1+) [periplasm]
   Genes: JFBCMFDJ_03741 or JFBCMFDJ_03276 or JFBCMFDJ_04444

243. thymine transport via diffusion (extracellular to periplasm)
   thymine [extracellular space] <-> thymine [periplasm]
   Genes: JFBCMFDJ_04444 or JFBCMFDJ_03276 or JFBCMFDJ_03741

244. L-alanyl-D-glutamate transport via diffusion (extracellular to periplasm)
   L-alanyl-D-glutamate(1-) [extracellular space] <-> L-alanyl-D-glutamate(1-) [periplasm]
   Genes: JFBCMFDJ_03276 or JFBCMFDJ_04444 or JFBCMFDJ_03741

245. 3-hydroxypropionate transport via diffusion (extracellular to periplasm)
   3-hydroxypropionate [extracellular space] <-> 3-hydroxypropionate [periplasm]
   Genes: JFBCMFDJ_03276 or JFBCMFDJ_03741 or JFBCMFDJ_04444

246. Minocycline transport via diffusion (extracellular to periplasm)
   minocycline zwitterion [extracellular space] <-> minocycline zwitterion [periplasm]
   Genes: JFBCMFDJ_03276 or JFBCMFDJ_04444 or JFBCMFDJ_03741

247. Doxorubicin transport via diffusion (extracellular to periplasm)
   doxorubicin [extracellular space] <-> doxorubicin [periplasm]
   Genes: JFBCMFDJ_03741 or JFBCMFDJ_03276 or JFBCMFDJ_04444

248. selenate transport via diffusion (extracellular to periplasm)
   selenate [extracellular space] <-> selenate [periplasm]
   Genes: JFBCMFDJ_03276 or JFBCMFDJ_03741 or JFBCMFDJ_04444

249. Methanol transport via diffusion (extracellular to periplasm)
   methanol [extracellular space] <-> methanol [periplasm]
   Genes: JFBCMFDJ_03741 or JFBCMFDJ_03276 or JFBCMFDJ_04444

250. Tetracycline transport via diffusion (extracellular to periplasm)
   tetracycline zwitterion [extracellular space] <-> tetracycline zwitterion [periplasm]
   Genes: JFBCMFDJ_03741 or JFBCMFDJ_04444 or JFBCMFDJ_03276

251. Chloramphenicol transport via diffusion (extracellular to periplasm)
   chloramphenicol [extracellular space] <-> chloramphenicol [periplasm]
   Genes: JFBCMFDJ_03741 or JFBCMFDJ_03276 or JFBCMFDJ_04444

252. L-alanyl-L-glutamate transport via diffusion (extracellular to periplasm)
   L-alanyl-L-glutamate(1-) [extracellular space] <-> L-alanyl-L-glutamate(1-) [periplasm]
   Genes: JFBCMFDJ_03276 or JFBCMFDJ_04444 or JFBCMFDJ_03741

253. selenite transport via diffusion (extracellular to periplasm)
   selenite(2-) [extracellular space] <-> selenite(2-) [periplasm]
   Genes: JFBCMFDJ_03276 or JFBCMFDJ_03741 or JFBCMFDJ_04444

254. D-tartrate transport via diffusion (extracellular to periplasm)
   D-tartrate(2-) [extracellular space] <-> D-tartrate(2-) [periplasm]
   Genes: JFBCMFDJ_03276 or JFBCMFDJ_04444 or JFBCMFDJ_03741

255. Biotin transport via diffusion (extracellular to periplasm)
   biotinate [extracellular space] <-> biotinate [periplasm]
   Genes: JFBCMFDJ_03276 or JFBCMFDJ_04444 or JFBCMFDJ_03741

256. arbutin transport via diffusion (extracellular to periplasm)
   hydroquinone O-beta-D-glucopyranoside [extracellular space] -> hydroquinone O-beta-D-glucopyranoside [periplasm]
   Genes: JFBCMFDJ_03741 or JFBCMFDJ_03276 or JFBCMFDJ_04444

257. pyridoxal transport via diffusion (extracellular)
   pyridoxal [extracellular space] <-> pyridoxal [periplasm]
   Genes: JFBCMFDJ_03741 or JFBCMFDJ_03276 or JFBCMFDJ_04444

258. pyridoxine transport via diffusion (extracellular)
   pyridoxine [extracellular space] <-> pyridoxine [periplasm]
   Genes: JFBCMFDJ_03741 or JFBCMFDJ_03276 or JFBCMFDJ_04444

259. D-xylonate transport via diffusion (extracellular)
   D-xylonate [extracellular space] <-> D-xylonate [periplasm]
   Genes: JFBCMFDJ_03276 or JFBCMFDJ_03741

260. pyridoxamine transport via diffusion (extracellular)
   pyridoxaminium(1+) [extracellular space] <-> pyridoxaminium(1+) [periplasm]
   Genes: JFBCMFDJ_03741 or JFBCMFDJ_03276 or JFBCMFDJ_04444

261. Pseudouridine transport via diffusion (extracellular to periplasm)
   pseudouridine [extracellular space] <-> pseudouridine [periplasm]
   Genes: JFBCMFDJ_03741 or JFBCMFDJ_03276 or JFBCMFDJ_04444

262. chitobiose transport via diffusion (extracellular to periplasm)
   N,N'-diacetylchitobiose [extracellular space] <-> N,N'-diacetylchitobiose [periplasm]
   Genes: JFBCMFDJ_03741 or JFBCMFDJ_03276 or JFBCMFDJ_04444 or JFBCMFDJ_04058

263. D-carnitine transport via diffusion (extracellular to periplasm)
   (S)-carnitine [extracellular space] <-> (S)-carnitine [periplasm]
   Genes: JFBCMFDJ_03276 or JFBCMFDJ_04444 or JFBCMFDJ_03741

264. Cellobiose transport via diffusion (extracellular to periplasm)
   cellobiose [extracellular space] <-> cellobiose [periplasm]
   Genes: JFBCMFDJ_04444 or JFBCMFDJ_03276 or JFBCMFDJ_03741

265. uric acid transport
   7H-purine-2,6,8-triol [extracellular space] <-> 7H-purine-2,6,8-triol [periplasm]
   Genes: JFBCMFDJ_04444 or JFBCMFDJ_03741 or JFBCMFDJ_03276

266. Fluoride transport via diffusion
   fluoride [periplasm] <-> fluoride [extracellular space]
   Genes: JFBCMFDJ_04444 or JFBCMFDJ_03741 or JFBCMFDJ_03276

267. L cystine transport via diffusion extracellular to periplasm
   L-cystine [extracellular space] <-> L-cystine [periplasm]
   Genes: JFBCMFDJ_03741 or JFBCMFDJ_04444 or JFBCMFDJ_03276

268. Quinate transport via diffusion (extracellular to periplasm)
   (-)-quinic acid [extracellular space] <-> (-)-quinic acid [periplasm]
   Genes: JFBCMFDJ_03276 or JFBCMFDJ_04444 or JFBCMFDJ_03741